Gut microbiome atlas model msp_0923: Peptidoglycan biosynthesis
Organism: Veillonella seminalis (metagenomic species pangenome msp_0923)
8 reactions.
The model file names no subsystems; reactions are grouped by the subsystem or pathway that their identifiers have in BiGG, VMH, KEGG or MetaCyc, so a group may be only a fragment of its pathway.

- ATP + Ala-Ala + UDP-N-acetylmuramoyl-L-alanyl-D-glutamyl-L-lysine => ADP + Phosphate + H+ + UDP-N-acetylmuramoyl-L-alanyl-D-glutamyl-L-lysyl-D-alanyl-D-alanine in the cytosol. UDP-N-acetylmuramoyl-L-alanyl-D-glutamyl-L-lysine:alanyl-D-alanine (EC 6.3.2.10), no gene assigned.
- ATP + Ala-Ala + UDP-N-acetylmuramoyl-L-alanyl-gamma-D-glutamyl-L-lysine => ADP + Phosphate + H+ + UDPMurAc(oyl-L-Ala-D-gamma-Glu-L-Lys-D-Ala-D-Ala) in the cytosol. UDP-N-acetylmuramoyl-L-alanyl-D-glutamyl-L-lysine:alanyl-D-alanine (EC 6.3.2.10), no gene assigned.
- Undecaprenylphosphate + UDPMurAc(oyl-L-Ala-D-gamma-Glu-L-Lys-D-Ala-D-Ala) <=> UMP + MurAc(oyl-L-Ala-D-gamma-Glu-L-Lys-D-Ala-D-Ala)-diphospho- undecaprenol in the cytosol. UDPMurAc(oyl-L-Ala-D-gamma-Glu-L-Lys-D-Ala-D-Ala):undecaprenyl- (EC 2.7.8.13), no gene assigned.
- Undecaprenylphosphate + UDP-N-acetylmuramoyl-L-alanyl-D-glutamyl-6-carboxy-L-lysyl-D-alanyl- D-alanine <=> UMP + Undecaprenyl-diphospho-N-acetylmuramoyl-L-alanyl-D-glutamyl-meso-2-6-diaminopimeloyl-D-alanyl-D-alanine in the cytosol. UDPMurAc(oyl-L-Ala-D-gamma-Glu-L-Lys-D-Ala-D-Ala):undecaprenyl- (EC 2.7.8.13), no gene assigned.
- UDP-N-acetylglucosamine + Undecaprenyl-diphospho-N-acetylmuramoyl-L-alanyl-D-glutamyl-meso-2-6-diaminopimeloyl-D-alanyl-D-alanine <=> UDP + Undecaprenyl-diphospho-N-acetylmuramoyl--N-acetylglucosamine-L-ala-D-glu-meso-2-6-diaminopimeloyl-D-ala-D-ala in the cytosol. UDP-N-acetylglucosamine-N-acetylmuramyl-(pentapeptide)pyrophosphoryl-undecaprenol N-acetylglucosamine transferase (EC 2.4.1.227), no gene assigned.
- UDP-N-acetylglucosamine + MurAc(oyl-L-Ala-D-gamma-Glu-L-Lys-D-Ala-D-Ala)-diphospho- undecaprenol <=> UDP + Undecaprenyl-diphospho-N-acetylmuramoyl-(N-acetylglucosamine)-L-alanyl-gamma-D-glutamyl-L-lysyl-D-alanyl-D-alanine in the cytosol. UDP-N-acetylglucosamine-N-acetylmuramyl-(pentapeptide)pyrophosphoryl-undecaprenol N-acetylglucosamine transferase (EC 2.4.1.227), no gene assigned.
- ATP + NH3 + Undecaprenyl-diphospho-N-acetylmuramoyl-(N-acetylglucosamine)-L-alanyl-gamma-D-glutamyl-L-lysyl-D-alanyl-D-alanine => ADP + Phosphate + H+ + Undecaprenyl-diphospho-N-acetylmuramoyl-(N-acetylglucosamine)-L-alanyl-D-isoglutaminyl-L-lysyl-D-alanyl-D-alanine in the cytosol. Undecaprenyl-diphospho-N-acetylmuramoyl-(N-acetylglucosamine)- (EC 6.3.1.2), no gene assigned.
- H2O + Bactoprenyl diphosphate => Phosphate + H+ + Undecaprenylphosphate in the cytosol. Undecaprenyl-diphosphate phosphohydrolase (EC 3.6.1.27), no gene assigned.